allOutput (diCenzo-GC/S_meliloti_pSymA_swapping): Sulfur metabolism
Organism: an organism or community that the file does not name
3 reactions and 3 genes.
The model file names no subsystems; reactions are grouped by the subsystem or pathway that their identifiers have in BiGG, VMH, KEGG or MetaCyc, so a group may be only a fragment of its pathway.

1. hydrogen-sulfide:NADP+ oxidoreductase, EC 1.8.1.2, 1.8.2.2
   3 NADP + 3 H2O + H2S <-> 3 NADPH + 4 H+ + Sulfite  (cytosol)
   Genes: Annotated_BL225C.CDS.8243 and unknown gene

2. Sulfite:oxygen oxidoreductase, EC 1.8.3.1
   H2O + Sulfite + O2 <-> H+ + H2O2 + Sulfate  (cytosol)
   Genes: Annotated_BL225C.CDS.9794

3. adenosine 3',5'-bisphosphate,sulfite:oxidized-thioredoxin oxidoreductase, EC 1.8.4.8
   trdrd + 3-phosphoadenylylsulfate -> Sulfite + trdox + Adenosine 3-5-bisphosphate  (cytosol)
   Genes: Annotated_BL225C.CDS.7701 and Annotated_BL225C.CDS.7701